Tyrosine, Tryptophan, and Phenylalanine Metabolism in an organism or community that the file does not name
Subsystem of JB_bin_11_pep (JianfengLiu1/Biohydrogen_GEMs_iMeta), a genome-scale metabolic model of an organism or community that the file does not name. It holds 21 reactions and 19 genes.
The model file names no subsystems; reactions are grouped by the subsystem or pathway that their identifiers have in BiGG, VMH, KEGG or MetaCyc, so a group may be only a fragment of its pathway.

- D-Erythrose 4-phosphate + H2O + Phosphoenolpyruvate -> 2-Dehydro-3-deoxy-D-arabino-heptonate 7-phosphate + Phosphate in the cytosol. 3-deoxy-D-arabino-heptulosonate 7-phosphate synthetase (EC 2.5.1.54), encoded by JB_bin_11_GM000161.
- 2-Dehydro-3-deoxy-D-arabino-heptonate 7-phosphate -> 3-Dehydroquinate + Phosphate in the cytosol. 3-dehydroquinate synthase (EC 4.2.3.4), encoded by JB_bin_11_GM002311.
- 3-Dehydroquinate -> 3-Dehydroshikimate + H2O in the cytosol. 3-dehydroquinate dehydratase, irreversible (EC 4.2.1.10), encoded by JB_bin_11_GM001642 or JB_bin_11_GM001649.
- 3-Dehydroshikimate + H+ + NADPH <-> NADP+ + Shikimate in the cytosol. Shikimate dehydrogenase (EC 1.1.1.25, 1.1.1.282), encoded by JB_bin_11_GM000644.
- ATP + Shikimate -> ADP + H+ + Shikimate 5-phosphate in the cytosol. Shikimate kinase (EC 2.7.1.71), no gene assigned.
- Phosphoenolpyruvate + Shikimate 5-phosphate <-> 5-O-(1-Carboxyvinyl)-3-phosphoshikimate + Phosphate in the cytosol. 3-phosphoshikimate 1-carboxyvinyltransferase (EC 2.5.1.19), encoded by JB_bin_11_GM000195.
- 5-O-(1-Carboxyvinyl)-3-phosphoshikimate -> Chorismate + Phosphate in the cytosol. Chorismate synthase (EC 4.2.3.5), encoded by JB_bin_11_GM001771.
- Chorismate + L-Glutamine -> Anthranilate + L-Glutamate + H+ + Pyruvate in the cytosol. Anthranilate synthase (EC 4.1.3.27), encoded by JB_bin_11_GM002638 or JB_bin_11_GM002640 or (JB_bin_11_GM000718 and JB_bin_11_GM002640) or (JB_bin_11_GM002638 and JB_bin_11_GM002640).
- Anthranilate + 5-Phospho-alpha-D-ribose 1-diphosphate -> Diphosphate + N-(5-Phospho-D-ribosyl)anthranilate in the cytosol. Anthranilate phosphoribosyltransferase (EC 2.4.2.18), encoded by JB_bin_11_GM002638 or JB_bin_11_GM002640 or JB_bin_11_GM002643.
- N-(5-Phospho-D-ribosyl)anthranilate -> 1-(2-Carboxyphenylamino)-1-deoxy-D-ribulose 5-phosphate in the cytosol. Phosphoribosylanthranilate isomerase (irreversible) (EC 5.3.1.24), encoded by JB_bin_11_GM002649.
- 1-(2-Carboxyphenylamino)-1-deoxy-D-ribulose 5-phosphate + H+ -> C'-(3-Indolyl)-glycerol 3-phosphate + CO2 + H2O in the cytosol. Indole-3-glycerol-phosphate synthase (EC 4.1.1.48), encoded by JB_bin_11_GM002648.
- C'-(3-Indolyl)-glycerol 3-phosphate + L-Serine -> Glyceraldehyde 3-phosphate + H2O + L-Tryptophan in the cytosol. Tryptophan synthase (indoleglycerol phosphate) (EC 4.2.1.20), encoded by JB_bin_11_GM002637 or JB_bin_11_GM002642 or JB_bin_11_GM002650 or (JB_bin_11_GM002637 and JB_bin_11_GM002642) or (JB_bin_11_GM002642 and JB_bin_11_GM002650).
- H2O + L-Tryptophan <-> Indole + Ammonium + Pyruvate in the cytosol. Tryptophanase (L-tryptophan) (EC 4.1.99.1), encoded by JB_bin_11_GM002111.
- Indole + L-Serine -> H2O + L-Tryptophan in the cytosol. Tryptophan synthase (indole) (EC 4.2.1.122, 4.2.1.20), encoded by JB_bin_11_GM002637 or JB_bin_11_GM002642.
- C'-(3-Indolyl)-glycerol 3-phosphate -> Glyceraldehyde 3-phosphate + Indole in the cytosol. Tryptophan synthase (indoleglycerol phosphate) (EC 4.1.2.8, 4.2.1.20), encoded by JB_bin_11_GM002650.
- 2-Oxoglutarate + L-Phenylalanine <-> L-Glutamate + Phenylpyruvate in the cytosol. Phenylalanine transaminase (EC 2.6.1.1, 2.6.1.5, 2.6.1.57, 2.6.1.9), encoded by JB_bin_11_GM001474 or JB_bin_11_GM001820.
- 2-Oxoglutarate + L-Tyrosine <-> 3-(4-Hydroxyphenyl)pyruvate + L-Glutamate in the cytosol. Tyrosine transaminase (EC 2.6.1.1, 2.6.1.5, 2.6.1.57, 2.6.1.9), encoded by JB_bin_11_GM001474 or JB_bin_11_GM001820.
- 3-(4-Hydroxyphenyl)pyruvate + L-Glutamate -> 2-Oxoglutarate + L-Tyrosine in the cytosol. Tyrosine transaminase  irreversible (EC 2.6.1.1, 2.6.1.5, 2.6.1.57, 2.6.1.9), encoded by JB_bin_11_GM001820.
- Chorismate -> Prephenate in the cytosol. Chorismate mutase (EC 5.4.99.5), no gene assigned.
- H+ + Prephenate -> CO2 + H2O + Phenylpyruvate in the cytosol. Prephenate dehydratase (EC 4.2.1.51, 4.2.1.91), no gene assigned.
- NAD+ + Prephenate -> 3-(4-Hydroxyphenyl)pyruvate + CO2 + NADH in the cytosol. Prephenate dehydrogenase (EC 1.3.1.12), no gene assigned.